Vitamin B6 metabolism in an organism or community that the file does not name
Subsystem of Model Exported from COBRA Toolbox (emilpaulitz/PCM), a genome-scale metabolic model of an organism or community that the file does not name. It holds 12 reactions and 3 genes.

1. pyridoxal-5'-phosphate phosphohydrolase, EC 3.1.3.74
   H2O, water + Pyridoxal phosphate + 0.393714 prot_Q8RYE9 → Orthophosphate + 2 H+, proton + Pyridoxal  (chloroplast)
   Genes: At2g33255
   Rhea 20533, 20534; KEGG R00173; MetaNetX MNXR103368

2. pyridoxal-5'-phosphate phosphohydrolase (reversible), EC 3.1.3.74
   Orthophosphate + 2 H+, proton + Pyridoxal + 0.393714 prot_Q8RYE9 → H2O, water + Pyridoxal phosphate  (chloroplast)
   Genes: At2g33255
   Rhea 20533, 20534; KEGG R00173; MetaNetX MNXR103368

3. pyridoxamine-5'-phosphate:oxygen oxidoreductase (deaminating), EC 1.4.3.5
   H2O, water + O2, oxygen + H+, proton + Pyridoxamine phosphate + 0.499798 prot_Q9LTX3 → Pyridoxal phosphate + Hydrogen peroxide + Ammonia  (chloroplast)
   Genes: At5g49970
   Rhea 15817, 15818; KEGG R00277; MetaNetX MNXR103355
   Note: Imported from aragem model, gpr from Uniprot

4. pyridoxamine:oxygen oxidoreductase (deaminating), EC 1.4.3.5
   H2O, water + O2, oxygen + H+, proton + Pyridoxamine + 0.499798 prot_Q9LTX3 → Hydrogen peroxide + Pyridoxal + Ammonia  (chloroplast)
   Genes: At5g49970
   Rhea 30775, 30776; KEGG R01710; MetaNetX MNXR103367

5. ATP:pyridoxal 5'-phosphotransferase, EC 2.7.1.35
   Adenosine 5-triphosphate + H+, proton + Pyridoxal + 0.447474 prot_standard → Adenosine 5-diphosphate + Pyridoxal phosphate  (chloroplast)
   Rhea 10224, 10225; KEGG R00174; MetaNetX MNXR103361
   Note: Imported from aragem model, gpr from Uniprot

6. pyridoxine:NADP+ 4-oxidoreductase (reversible), EC 1.1.1.65
   NADPH + H+, proton + Pyridoxal + 0.756709 prot_Q56Y42 → NADP+ + Pyridoxine  (chloroplast)
   Genes: At5g53580
   Rhea 16129, 16130; KEGG R01708; MetaNetX MNXR103366
   Note: Imported from aragem model, gpr from Uniprot

7. pyridoxine:NADP+ 4-oxidoreductase, EC 1.1.1.65
   NADP+ + Pyridoxine + 3.7271 prot_Q56Y42 → NADPH + H+, proton + Pyridoxal  (chloroplast)
   Genes: At5g53580
   Rhea 16129, 16130; KEGG R01708; MetaNetX MNXR103366
   Note: Imported from aragem model, gpr from Uniprot

8. ATP:pyridoxine 5'-phosphotransferase, EC 2.7.1.35
   Adenosine 5-triphosphate + H+, proton + Pyridoxine + 0.447474 prot_standard → Adenosine 5-diphosphate + Pyridoxine phosphate  (chloroplast)
   Rhea 25108, 25109; KEGG R01909; MetaNetX MNXR103362
   Note: Imported from aragem model, gpr from Uniprot

9. pyridoxine 5'-phosphate:oxygen oxidoreductase, EC 1.4.3.5
   O2, oxygen + Pyridoxine phosphate + 0.499798 prot_Q9LTX3 → Pyridoxal phosphate + Hydrogen peroxide  (chloroplast)
   Genes: At5g49970
   Rhea 15149, 15150; KEGG R00278; MetaNetX MNXR102438
   Note: Imported from aragem model, gpr from Uniprot

10. pyridoxine-5'-phosphate phosphohydrolase, EC 3.1.3.74
   H2O, water + Pyridoxine phosphate + 0.447474 prot_standard → Orthophosphate + 2 H+, proton + Pyridoxine  (chloroplast)
   Rhea 25112, 25113; KEGG R01911; MetaNetX MNXR102440
   Note: Imported from aragem model, gpr from Uniprot

11. ATP:pyridoxal 5'-phosphotransferase, EC 2.7.1.35
   Adenosine 5-triphosphate + H+, proton + Pyridoxamine + 0.447474 prot_standard → Adenosine 5-diphosphate + Pyridoxamine phosphate  (chloroplast)
   Rhea 25104, 25105; KEGG R02493; MetaNetX MNXR103357
   Note: Imported from aragem model, gpr from Uniprot

12. pyridoxamine:oxygen oxidoreductase (deaminating) (reversible), EC 1.4.3.5
   Hydrogen peroxide + Pyridoxal + Ammonia + 0.499798 prot_Q9LTX3 → H2O, water + O2, oxygen + H+, proton + Pyridoxamine  (chloroplast)
   Genes: At5g49970
   Rhea 30775, 30776; KEGG R01710; MetaNetX MNXR103367

Genes: At2g33255, At5g49970, At5g53580